One subsystem of 487514.18 (emmamglass/ProbioticsAndWomensHealth), a genome-scale metabolic model of Mycobacterium kyorinense: 3 reactions and 8 genes.
The model file names no subsystems; reactions are grouped by the subsystem or pathway that their identifiers have in BiGG, VMH, KEGG or MetaCyc, so a group may be only a fragment of its pathway.
The model names genes by KEGG entries, such as mav:MAV_3327. These are probably homologs, not this organism's own genes.

reaction | equation | compartment | EC | gene rule | PMID
Transketolase, Putative | D-fructose-6-phosphate + Glyceraldehyde3-phosphate <-> D-Xylulose5-phosphate + D-Erythrose4-phosphate | cytosol | 2.2.1.1 | mav:MAV_3327 or apv:Apar_0129 or rfa:A3L23_04943 or sgs:AVL59_23450 or asd:AS9A_3241 | -
Sedoheptulose 1,7-Bisphosphate D-Glyceraldehyde-3-Phosphate-Lyase | Glycerone-phosphate + D-Erythrose4-phosphate <-> Sedoheptulose 1,7-bisphosphate | cytosol | 4.1.2.-, 4.1.2.13 | mxe:MYXE_07230 or mnv:MNVI_21420 | -
D-fructose-6-phosphate D-erythrose-4-phosphate-lyase (adding phosphate, acetyl-phosphate-forming) | 6-O-phosphonato-beta-D-fructofuranose + Phosphate -> H2O + Acetylphosphate + D-Erythrose4-phosphate | cytosol | 4.1.2.22 | mnv:MNVI_41030 | -

Subsystem: Carbon fixation in photosynthetic organisms